A KEGG organism pathway
Organism: Dehalococcoides mccartyi CG1 (Prokaryotes > Bacteria > Chloroflexota > Dehalococcoides)
The steps and any description are KEGG's general ones. This genome's genes are matched to them by orthology.

## Reaction sequence 1 (genes listed for only part of it)
1. Malonyl-[acyl-carrier protein] => Malonyl-[acp] methyl ester. Reaction R09543. No gene is listed for this step.
2. Malonyl-[acp] methyl ester => 3-Ketoglutaryl-[acp] methyl ester. Malonyl-[acp] methyl ester + Malonyl-[acyl-carrier protein] <=> 3-Ketoglutaryl-[acp] methyl ester + CO2 + Acyl-carrier protein (R10115, EC 2.3.1.179). Catalysed by 3-oxoacyl-[acyl-carrier-protein] synthase II: X792_04385.
3. 3-Ketoglutaryl-[acp] methyl ester => 3-Hydroxyglutaryl-[acp] methyl ester. 3-Ketoglutaryl-[acp] methyl ester + NADPH + H+ <=> 3-Hydroxyglutaryl-[acp] methyl ester + NADP+ (R10116, EC 1.1.1.100). Catalysed by 3-oxoacyl-[acyl-carrier protein] reductase: X792_05945.
4. 3-Hydroxyglutaryl-[acp] methyl ester => Enoylglutaryl-[acp] methyl ester. Reaction R10117. No gene is listed for this step.
5. Enoylglutaryl-[acp] methyl ester => Glutaryl-[acp] methyl ester. Enoylglutaryl-[acp] methyl ester + NADPH + H+ <=> Glutaryl-[acp] methyl ester + NADP+ (R10118, EC 1.3.1.10). Catalysed by enoyl-[acyl-carrier protein] reductase I: X792_05920.
6. Glutaryl-[acp] methyl ester => 3-Ketopimeloyl-[acp] methyl ester. Glutaryl-[acp] methyl ester + Malonyl-[acyl-carrier protein] <=> 3-Ketopimeloyl-[acp] methyl ester + CO2 + Acyl-carrier protein (R10119, EC 2.3.1.179). Catalysed by 3-oxoacyl-[acyl-carrier-protein] synthase II: X792_04385.
7. 3-Ketopimeloyl-[acp] methyl ester => 3-Hydroxypimeloyl-[acp] methyl ester. 3-Ketopimeloyl-[acp] methyl ester + NADPH + H+ <=> 3-Hydroxypimeloyl-[acp] methyl ester + NADP+ (R10120, EC 1.1.1.100). Catalysed by 3-oxoacyl-[acyl-carrier protein] reductase: X792_05945.
8. 3-Hydroxypimeloyl-[acp] methyl ester => Enoylpimeloyl-[acp] methyl ester. Reaction R10121. No gene is listed for this step.
9. Enoylpimeloyl-[acp] methyl ester => Pimeloyl-[acyl-carrier protein] methyl ester. Enoylpimeloyl-[acp] methyl ester + NADPH + H+ <=> Pimeloyl-[acyl-carrier protein] methyl ester + NADP+ (R10122, EC 1.3.1.10). Catalysed by enoyl-[acyl-carrier protein] reductase I: X792_05920.
10. Pimeloyl-[acyl-carrier protein] methyl ester => Pimeloyl-[acyl-carrier protein]. Reaction R09725. No gene is listed for this step.

## Further reactions
- Biotin => Biotinyl-5'-AMP. ATP + Biotin <=> Diphosphate + Biotinyl-5'-AMP (R01074, EC 6.3.4.15). Catalysed by BirA family transcriptional regulator, biotin operon repressor / biotin---[acetyl-CoA-carboxylase] ligase: X792_03960.
- Biotinyl-5'-AMP => Holo-[carboxylase]. Biotinyl-5'-AMP + Apo-[carboxylase] <=> AMP + Holo-[carboxylase] (R05145, EC 6.3.4.15). Catalysed by BirA family transcriptional regulator, biotin operon repressor / biotin---[acetyl-CoA-carboxylase] ligase: X792_03960.

The pathway described above: Biotin metabolism - Dehalococcoides mccartyi CG1
KEGG pathway dmx00780
Class: Metabolism > Metabolism of cofactors and vitamins
